Gut microbiome atlas model msp_0127: Reactions with no subsystem (part 3 of 3)
Organism: Ruminococcus sp. CAG:353 & sp. 2789STDY5834938 (metagenomic species pangenome msp_0127)
503 reactions.

339. 3-oxoacyl-[acyl-carrier-protein] reductase (n-C12:1) (rxn07987), EC 1.1.1.100
   NADPH + H+ + 3-oxo-cis-dodec-5-enoyl-[acyl-carrier protein] -> NADP + (R)-3-hydroxy-cis-dodec-5-enoyl-[acyl-carrier protein]  (cytosol)

340. 3-oxoacyl-[acyl-carrier-protein] reductase (n-C14:1) (rxn07989), EC 1.1.1.100
   NADPH + H+ + 3-oxo-cis-myristol-7-eoyl-[acyl-carrier protein] -> NADP + (R)-3-hydroxy-cis-myristol-7-eoyl-[acyl-carrier protein]  (cytosol)

341. 3-oxoacyl-[acyl-carrier-protein] reductase (n-C16:1) (rxn07991), EC 1.1.1.100
   NADPH + H+ + 3-oxo-cis-palm-9-eoyl-[acyl-carrier protein] -> NADP + (R)-3-hydroxy-cis-palm-9-eoyl-[acyl-carrier protein]  (cytosol)

342. 3-oxoacyl-[acyl-carrier-protein] reductase (n-C18:0) (rxn07992), EC 1.1.1.100
   NADPH + H+ + 3-Oxooctadecanoyl-[acyl-carrier protein] -> NADP + R-3-Hydroxyoctadecanoyl-acyl-carrierprotein-  (cytosol)

343. 3-oxoacyl-[acyl-carrier-protein] reductase (n-C18:1) (rxn07993), EC 1.1.1.100
   NADPH + H+ + 3-oxo-cis-vacc-11-enoyl-[acyl-carrier protein] -> NADP + (R)-3-hydroxy-cis-vacc-11-enoyl-[acyl-carrier protein]  (cytosol)

344. 3-oxoacyl-[acyl-carrier-protein] reductase (n-C4:0) (rxn07994), EC 1.1.1.100
   NADPH + H+ + Acetoacetyl-ACP -> NADP + (R)-3-Hydroxyacyl-[acyl-carrier protein]  (cytosol)

345. Arbutin 6-phosphate glucohydrolase (rxn08025), EC 3.2.1.86
   H2O + Arbutin-6P -> D-glucose-6-phosphate + Quinol  (cytosol)

346. Biotin synthase (rxn08180), EC 2.8.1.6
   S-Adenosyl-L-methionine + S + Dethiobiotin -> L-Methionine + H+ + BIOT + 5'-Deoxyadenosine  (cytosol)

347. cyclopropane fatty acid synthase (Phosphatidylethanolamine, n-C16:0) (rxn08206), EC 2.1.1.79
   2 S-Adenosyl-L-methionine + phosphatidylethanolamine dihexadec-9enoyl -> 2 S-Adenosyl-homocysteine + 3 H+ + cyclopropane phosphatidylethanolamine dihexadec-9,10-cyclo-anoyl  (cytosol)

348. cyclopropane fatty acid synthase (Phosphatidylethanolamine, n-C18:0) (rxn08208), EC 2.1.1.79
   2 S-Adenosyl-L-methionine + phosphatidylethanolamine dioctadec-11-enoyl -> 2 S-Adenosyl-homocysteine + 3 H+ + cyclopropane phosphatidylethanolamine dioctadec-11,12-cyclo-anoyl  (cytosol)

349. enoyl-[acyl-carrier-protein] reductase (NADH) (n-C12:1) (rxn08386), EC 1.3.1.9
   NADH + H+ + trans-3-cis-5-dodecenoyl-[acyl-carrier protein] -> NAD + cis-dodec-5-enoyl-[acyl-carrier protein]  (cytosol)

350. enoyl-[acyl-carrier-protein] reductase (NADH) (n-C14:1) (rxn08390), EC 1.3.1.9
   NADH + H+ + trans-3-cis-7-myristoleoyl-[acyl-carrier protein] -> NAD + Tetradecenoyl-ACP  (cytosol)

351. enoyl-[acyl-carrier-protein] reductase (NADH) (n-C16:1) (rxn08394), EC 1.3.1.9
   NADH + H+ + trans-3-cis-9-palmitoleoyl-[acyl-carrier protein] -> NAD + Hexadecenoyl-ACP  (cytosol)

352. enoyl-[acyl-carrier-protein] reductase (NADH) (n-C18:0) (rxn08396), EC 1.3.1.9
   NADH + H+ + trans-octadec-2-enoyl-[acyl-carrier protein] -> NAD + Octadecanoyl-ACP  (cytosol)

353. enoyl-[acyl-carrier-protein] reductase (NADH) (n-C18:1) (rxn08398), EC 1.3.1.9
   NADH + H+ + trans-3-cis-11-vacceoyl-[acyl-carrier protein] -> NAD + Octadecenoyl-ACP  (cytosol)

354. fatty-acid-CoA ligase (decanoate transport via vectoral Co-A coupling) (rxn08448), EC 6.2.1.3
   ATP + CoA + H+ + Decanoate -> PPi + AMP + Decanoyl-CoA  (cytosol)

355. fatty-acid-CoA ligase (hexanoate transport via vectoral Co-A coupling) (rxn08456), EC 6.2.1.3
   ATP + CoA + H+ + Hexanoate -> PPi + AMP + Hexanoyl-CoA  (cytosol)

356. fatty-acid-CoA ligase (octanoate transport via vectoral Co-A coupling) (rxn08457), EC 6.2.1.3
   ATP + CoA + H+ + octanoate -> PPi + AMP + Octanoyl-CoA  (cytosol)

357. 3-ketoacyl-CoA thiolase (rxn08767), EC 2.3.1.16
   CoA + 3-Oxostearoyl-CoA -> Acetyl-CoA + Palmitoyl-CoA  (cytosol)

358. Lysophospholipase L1 (2-acylglycerophosphoethanolamine, n-C12:0) (periplasm) (rxn08803), EC 3.1.1.5
   H2O + 1-Acyl-sn-glycero-3-phosphoethanolamine dodecanoyl -> H+ + Glycerophosphoethanolamine + ddca  (cytosol)

359. Lysophospholipase L1 (2-acylglycerophosphoethanolamine, n-C14:0) (periplasm) (rxn08804), EC 3.1.1.5
   H2O + 1-Acyl-sn-glycero-3-phosphoethanolamine tetradecanoyl -> H+ + Glycerophosphoethanolamine + Myristic acid  (cytosol)

360. Lysophospholipase L1 (2-acylglycerophosphoethanolamine, n-C14:1) (periplasm) (rxn08805), EC 3.1.1.5
   H2O + 1-Acyl-sn-glycero-3-phosphoethanolamine tetradec-7-enoyl -> H+ + Glycerophosphoethanolamine + tetradecenoate  (cytosol)

361. Lysophospholipase L1 (2-acylglycerophosphoethanolamine, n-C16:0) (periplasm) (rxn08806), EC 3.1.1.5
   H2O + 1-Acyl-sn-glycero-3-phosphoethanolamine hexadecanoyl -> H+ + Palmitate + Glycerophosphoethanolamine  (cytosol)

362. Lysophospholipase L1 (2-acylglycerophosphoethanolamine, n-C16:1) (periplasm) (rxn08807), EC 3.1.1.5
   H2O + 1-Acyl-sn-glycero-3-phosphoethanolamine hexadec-9-enoyl -> H+ + Glycerophosphoethanolamine + hexadecenoate  (cytosol)

363. Lysophospholipase L1 (2-acylglycerophosphoethanolamine, n-C18:0) (periplasm) (rxn08808), EC 3.1.1.5
   H2O + H+ + L-2-Lysophosphatidylethanolamine -> Glycerophosphoethanolamine + ocdca  (cytosol)

364. Lysophospholipase L1 (2-acylglycerophosphoethanolamine, n-C18:1) (periplasm) (rxn08809), EC 3.1.1.5
   H2O + L-2-Lysophosphatidylethanolamine -> H+ + Glycerophosphoethanolamine + octadecenoate  (cytosol)

365. Lysophospholipase L1 (2-acylglycerophosphoglycerol, n-C12:0) (periplasm) (rxn08810), EC 3.1.1.5
   H2O + 1-Acyl-sn-glycero-3-phosphoglycerol dodecanoyl -> H+ + ddca + Glycerophosphoglycerol  (cytosol)

366. Lysophospholipase L1 (2-acylglycerophosphoglycerol, n-C14:0) (periplasm) (rxn08811), EC 3.1.1.5
   H2O + 1-Acyl-sn-glycero-3-phosphoglycerol tetradecanoyl -> H+ + Glycerophosphoglycerol + Myristic acid  (cytosol)

367. Lysophospholipase L1 (2-acylglycerophosphoglycerol, n-C14:1) (periplasm) (rxn08812), EC 3.1.1.5
   H2O + 1-Acyl-sn-glycero-3-phosphoglycerol tetradec-7-enoyl -> H+ + Glycerophosphoglycerol + tetradecenoate  (cytosol)

368. Lysophospholipase L1 (2-acylglycerophosphoglycerol, n-C16:0) (periplasm) (rxn08813), EC 3.1.1.5
   H2O + 1-Acyl-sn-glycero-3-phosphoglycerol hexadecanoyl -> H+ + Palmitate + Glycerophosphoglycerol  (cytosol)

369. Lysophospholipase L1 (2-acylglycerophosphoglycerol, n-C16:1) (periplasm) (rxn08814), EC 3.1.1.5
   H2O + 1-Acyl-sn-glycero-3-phosphoglycerol hexadec-9-enoyl -> H+ + Glycerophosphoglycerol + hexadecenoate  (cytosol)

370. Lysophospholipase L1 (2-acylglycerophosphoglycerol, n-C18:0) (periplasm) (rxn08815), EC 3.1.1.5
   H2O + 1-Acyl-sn-glycero-3-phosphoglycerol octadecanoyl -> H+ + ocdca + Glycerophosphoglycerol  (cytosol)

371. Lysophospholipase L1 (2-acylglycerophosphoglycerol, n-C18:1) (periplasm) (rxn08816), EC 3.1.1.5
   H2O + 1-Acyl-sn-glycero-3-phosphoglycerol octadec-11-enoyl -> H+ + Glycerophosphoglycerol + octadecenoate  (cytosol)

372. Lysophospholipase L2 (2-acylglycerophosphotidate, n-C12:0) (rxn08817), EC 3.1.1.5
   H2O + 2-dodecanoyl-sn-glycerol 3-phosphate -> H+ + Glycerol-3-phosphate + ddca  (cytosol)

373. Lysophospholipase L2 (2-acylglycerophosphotidate, n-C14:0) (rxn08818), EC 3.1.1.5
   H2O + 2-tetradecanoyl-sn-glycerol 3-phosphate -> H+ + Glycerol-3-phosphate + Myristic acid  (cytosol)

374. Lysophospholipase L2 (2-acylglycerophosphotidate, n-C14:1) (rxn08819), EC 3.1.1.5
   H2O + 2-tetradec-7-enoyl-sn-glycerol 3-phosphate -> H+ + Glycerol-3-phosphate + tetradecenoate  (cytosol)

375. Lysophospholipase L2 (2-acylglycerophosphotidate, n-C16:0) (rxn08820), EC 3.1.1.5
   H2O + 2-hexadecanoyl-sn-glycerol 3-phosphate -> H+ + Glycerol-3-phosphate + Palmitate  (cytosol)

376. Lysophospholipase L2 (2-acylglycerophosphotidate, n-C16:1) (rxn08821), EC 3.1.1.5
   H2O + 2-hexadec-9-enoyl-sn-glycerol 3-phosphate -> H+ + Glycerol-3-phosphate + hexadecenoate  (cytosol)

377. Lysophospholipase L2 (2-acylglycerophosphotidate, n-C18:0) (rxn08822), EC 3.1.1.5
   H2O + 2-octadecanoyl-sn-glycerol 3-phosphate -> H+ + Glycerol-3-phosphate + ocdca  (cytosol)

378. Lysophospholipase L2 (2-acylglycerophosphotidate, n-C18:1) (rxn08823), EC 3.1.1.5
   H2O + 2-octadec-11-enoyl-sn-glycerol 3-phosphate -> H+ + Glycerol-3-phosphate + octadecenoate  (cytosol)

379. Lysophospholipase L2 (2-acylglycerophosphoethanolamine, n-C12:0) (rxn08838), EC 3.1.1.5
   H2O + 2-Acyl-sn-glycero-3-phosphoethanolamine dodecanoyl -> H+ + Glycerophosphoethanolamine + ddca  (cytosol)

380. Lysophospholipase L2 (2-acylglycerophosphoethanolamine, n-C14:0) (rxn08839), EC 3.1.1.5
   H2O + 2-Acyl-sn-glycero-3-phosphoethanolamine tetradecanoyl -> H+ + Glycerophosphoethanolamine + Myristic acid  (cytosol)

381. Lysophospholipase L2 (2-acylglycerophosphoethanolamine, n-C14:1) (rxn08840), EC 3.1.1.5
   H2O + 2-Acyl-sn-glycero-3-phosphoethanolamine tetradec-7-enoyl -> H+ + Glycerophosphoethanolamine + tetradecenoate  (cytosol)

382. Lysophospholipase L2 (2-acylglycerophosphoethanolamine, n-C16:0) (rxn08841), EC 3.1.1.5
   H2O + 2-Acyl-sn-glycero-3-phosphoethanolamine (n-C16:0) -> H+ + Palmitate + Glycerophosphoethanolamine  (cytosol)

383. Lysophospholipase L2 (2-acylglycerophosphoethanolamine, n-C16:1) (rxn08842), EC 3.1.1.5
   H2O + 2-Acyl-sn-glycero-3-phosphoethanolamine hexadec-9-enoyl -> H+ + Glycerophosphoethanolamine + hexadecenoate  (cytosol)

384. Lysophospholipase L2 (2-acylglycerophosphoethanolamine, n-C18:0) (rxn08843), EC 3.1.1.5
   H2O + 2-Acyl-sn-glycero-3-phosphoethanolamine (n-C18:0) -> H+ + Glycerophosphoethanolamine + ocdca  (cytosol)

385. Lysophospholipase L2 (2-acylglycerophosphoethanolamine, n-C18:1) (rxn08844), EC 3.1.1.5
   H2O + 2-Acyl-sn-glycero-3-phosphoethanolamine octadec-11-enoyl -> H+ + Glycerophosphoethanolamine + octadecenoate  (cytosol)

386. Lysophospholipase L2 (2-acylglycerophosphoglycerol, n-C12:0) (rxn08845), EC 3.1.1.5
   H2O + 2-Acyl-sn-glycero-3-phosphoglycerol dodecanoyl -> H+ + ddca + Glycerophosphoglycerol  (cytosol)

387. Lysophospholipase L2 (2-acylglycerophosphoglycerol, n-C14:0) (rxn08846), EC 3.1.1.5
   H2O + 2-Acyl-sn-glycero-3-phosphoglycerol tetradecanoyl -> H+ + Glycerophosphoglycerol + Myristic acid  (cytosol)

388. Lysophospholipase L2 (2-acylglycerophosphoglycerol, n-C14:1) (rxn08847), EC 3.1.1.5
   H2O + 2-Acyl-sn-glycero-3-phosphoglycerol tetradec-7-enoyl -> H+ + Glycerophosphoglycerol + tetradecenoate  (cytosol)

389. Lysophospholipase L2 (2-acylglycerophosphoglycerol, n-C16:0) (rxn08848), EC 3.1.1.5
   H2O + 2-Acyl-sn-glycero-3-phosphoglycerol hexadecanoyl -> H+ + Palmitate + Glycerophosphoglycerol  (cytosol)

390. Lysophospholipase L2 (2-acylglycerophosphoglycerol, n-C16:1) (rxn08849), EC 3.1.1.5
   H2O + 2-Acyl-sn-glycero-3-phosphoglycerol hexadec-9-enoyl -> H+ + Glycerophosphoglycerol + hexadecenoate  (cytosol)

391. Lysophospholipase L2 (2-acylglycerophosphoglycerol, n-C18:0) (rxn08850), EC 3.1.1.5
   H2O + 2-Acyl-sn-glycero-3-phosphoglycerol octadecanoyl -> H+ + ocdca + Glycerophosphoglycerol  (cytosol)

392. Lysophospholipase L2 (2-acylglycerophosphoglycerol, n-C18:1) (rxn08851), EC 3.1.1.5
   H2O + 2-Acyl-sn-glycero-3-phosphoglycerol octadec-11-enoyl -> H+ + Glycerophosphoglycerol + octadecenoate  (cytosol)

393. Lysyl-tRNA synthetase (rxn08857), EC 6.1.1.6
   ATP + L-Lysine + H+ + tRNA(Lys) -> PPi + AMP + L-Lysine-tRNA (Lys)  (cytosol)

394. murein L,D-carboxypeptidase (murein5px4p) (periplasm) (rxn08926), EC 3.4.17.13
   H2O + two disacharide linked murein units, pentapeptide crosslinked tetrapeptide (A2pm->D-ala) (middle of chain) <-> Ala-Ala + two disacharide linked murein units, tripeptide crosslinked tetrapeptide (A2pm->D-ala) (middle of chain)  (cytosol)

395. murein L,D-carboxypeptidase (murein5p5p) (periplasm) (rxn08928), EC 3.4.17.13
   H2O + two linked disacharide pentapeptide murein units (uncrosslinked, middle of chain) <-> Ala-Ala + two linked disacharide pentapeptide and tripeptide murein units (uncrosslinked, middle of chain)  (cytosol)

396. 5'-nucleotidase (dIMP) (rxn09010), EC 3.1.3.5
   H2O + dIMP -> Phosphate + H+ + Deoxyinosine  (cytosol)

397. Nucleoside triphosphate tripolyhydrolase (rxn09016), EC 3.1.5.1
   H2O + GTP -> H+ + Guanosine + Triphosphate  (cytosol)

398. phosphoadenylyl-sulfate reductase (glutaredoxin) (rxn09069), EC 1.8.4.8
   3-phosphoadenylylsulfate + glutaredoxin (reduced) -> Adenosine 3-5-bisphosphate + Sulfite + glutaredoxin (oxidized)  (cytosol)

399. Adenosine 3',5'-bisphosphate 3'(2')-phosphohydrolase (rxn00137), EC 3.1.3.7
   H2O + Adenosine 3-5-bisphosphate -> Phosphate + AMP + H+  (cytosol)

400. polyphosphate kinase (rxn09176), EC 2.7.4.1
   ATP + Phosphate + H+ <-> ADP + PPi  (cytosol)

401. protoporphyrinogen oxidase (aerobic) (rxn09179), EC 1.3.3.4
   1.5 O2 + ProtoporphyrinogenIX -> 3 H2O + Protoporphyrin  (cytosol)

402. ferrochelatase (rxn12218)
   Fe2+ + Protoporphyrin <-> Heme + 2 H+  (cytosol)

403. protoporphyrinogen oxidase (anaerobic) (rxn09180), EC 1.3.3.4
   3 Fumarate + ProtoporphyrinogenIX -> 3 Succinate + Protoporphyrin  (cytosol)

404. Sulfate adenyltransferase (rxn09240), EC 2.7.7.4
   H2O + ATP + GTP + Sulfate -> Phosphate + PPi + GDP + APS  (cytosol)

405. UDP-N-acetyl-D-glucosamine pyrophosphohydrolase (periplasm) (rxn09341), EC 3.6.1.45
   H2O + UDP-N-acetylglucosamine -> UMP + N-Acetyl-D-glucosamine1-phosphate  (cytosol)

406. N-acetyl-D-glucosamine 1-phosphatase (periplasm) (rxn08038), EC 3.1.3.10
   H2O + N-Acetyl-D-glucosamine1-phosphate -> Phosphate + H+ + N-Acetyl-D-glucosamine  (cytosol)

407. UDPgalactose pyrophosphohydrolase (rxn09348), EC 3.6.1.45
   H2O + UDP-galactose -> UMP + D-Galactose 1-phosphate  (cytosol)

408. D-galactose 1-phosphatase (rxn08571), EC 3.1.3.10
   H2O + D-Galactose 1-phosphate -> Phosphate + H+ + Galactose  (cytosol)

409. UDP-D-glucuronate pyrophosphohydrolase (periplasm) (rxn09355), EC 3.6.1.45
   H2O + UDPglucuronate -> UMP + D-Glucuronate 1-phosphate  (cytosol)

410. 1,4-alpha-glucan branching enzyme (rxn09399), EC 2.4.1.18
   Amylose <-> Glycogen  (cytosol)

411. cpd00155 phosphorylase (rxn05740), EC 2.4.1.1
   Phosphate + H+ + Glycogen <-> Glucose-1-phosphate + glycogen(n-1)  (cytosol)

412. glycogen phosphorylase (rxn10363), EC 2.4.1.1
   Phosphate + H+ + branching glycogen <-> Glucose-1-phosphate + glycogen(n-1)branch  (cytosol)

413. glycogen synthase (ADPGlc) (rxn08615), EC 2.4.1.21
   ADPglucose + glycogen(n-1) <-> ADP + Glycogen  (cytosol)

414. 1,4-alpha-glucan branching enzyme (glycogen -> bglycogen) (rxn08605), EC 2.4.1.18
   Glycogen <-> branching glycogen  (cytosol)

415. glycogen synthase (UDPGlc) (rxn09398), EC 2.4.1.11
   UDP-glucose + glycogen(n-1) <-> UDP + Glycogen  (cytosol)

416. glutamate-5-semialdehyde dehydrogenase (rxn09412), EC 1.2.1.41
   NADH + L-Glutamyl 5-phosphate <-> NAD + Phosphate + L-Glutamate5-semialdehyde  (cytosol)

417. fatty-acid--CoA ligase (n-C26:0), peroxisomal (rxn09445), EC 6.2.1.3
   ATP + CoA + H+ + hexacosanoate -> PPi + AMP + Hexacosanoyl-CoA  (cytosol)

418. fatty-acid--CoA ligase (n-C24:0), peroxisomal (rxn09446), EC 6.2.1.3
   ATP + CoA + H+ + tetracosanoate -> PPi + AMP + Lignoceroyl-CoA  (cytosol)

419. fatty-acid--CoA ligase (octadecynoate) (rxn09447), EC 6.2.1.3
   ATP + CoA + H+ + octadecynoate -> PPi + AMP + Octadecynoyl-CoA  (cytosol)

420. acetyl-CoA acyltransferase (tetracosanoyl-CoA), peroxisomal (rxn09480), EC 2.3.1.16
   CoA + 3-Oxohexacosyl-CoA -> Acetyl-CoA + Lignoceroyl-CoA  (cytosol)

421. NADH dehydrogenase, mitochondrial (rxn09523), EC 1.6.99.3
   NADH + H+ + Ubiquinone-6 -> NAD + Ubiquinol-6  (cytosol)

422. biotin synthase (rxn09531), EC 2.8.1.6
   S + Dethiobiotin -> 2 H+ + BIOT  (cytosol)

423. 4-amino-5-hydroxymethyl-2-methylpyrimidine synthetase (rxn09633)
   AIR -> Phosphate + Glycolaldehyde + Toxopyrimidine  (cytosol)

424. cytosine 5-methyltransferase (rxn09888), EC 2.1.1.37
   S-Adenosyl-L-methionine + Cytosine -> S-Adenosyl-homocysteine + H+ + 5-Methylcytosine  (cytosol)

425. dihydroxy-acid dehydratase (2,3-dihydroxy-3-methylpentanoate) (rxn09889), EC 4.2.1.9
   2,3-Dihydroxy-3-methylvalerate -> H2O + (R)-2-Oxo-3-methylpentanoate  (cytosol)

426. alpha-amylase (rxn09952), EC 3.2.1.1
   Starch <-> Dextrin  (cytosol)

427. alpha-N-arabinofuranosidase (rxn09988), EC 3.2.1.55
   2 H2O + Arabinan <-> 3 L-Arabinose  (cytosol)

428. D-threo-Aldose:NAD+ 1-oxidoreductase (rxn01288), EC 1.1.1.122
   NAD + L-Arabinose <-> NADH + H+ + L-Arabinono-1,5-lactone  (cytosol)

429. Salicin 6-phosphate glucohydrolase (rxn09992), EC 3.2.1.86
   H2O + Salicin-6P -> D-glucose-6-phosphate + Saligenin  (cytosol)

430. xylan 1,4-beta-xylosidase (rxn09995), EC 3.2.1.37
   H2O + 1,4-beta-D-Xylan <-> Xylose  (cytosol)

431. fatty-acid--CoA ligase (Iso-C16:1) (rxn10019), EC 6.2.1.3
   ATP + CoA + Fatty acid (Iso-C16:1) -> PPi + AMP + Iso-C16:1 CoA  (cytosol)

432. fatty-acid--CoA ligase (anteiso-C17:1) (rxn10020), EC 6.2.1.3
   ATP + CoA + Fatty acid (Anteiso-C17:1) -> PPi + AMP + Anteiso-C17:1 CoA  (cytosol)

433. fatty-acid--CoA ligase (Iso-C17:1) (rxn10021), EC 6.2.1.3
   ATP + CoA + Fatty acid (Iso-C17:1) -> PPi + AMP + Iso-C17:1 CoA  (cytosol)

434. dCMP deaminase (CMP) (rxn10054), EC 3.5.4.12
   H2O + CMP + H+ -> NH3 + UMP  (cytosol)

435. NAD kinase (GTP) (rxn10056), EC 2.7.1.23
   NAD + GTP -> NADP + GDP  (cytosol)

436. NAD kinase (dGTP) (rxn10058), EC 2.7.1.23
   NAD + dGTP -> NADP + dGDP  (cytosol)

437. NAD kinase (dTTP) (rxn10060), EC 2.7.1.23
   NAD + TTP -> NADP + dTDP  (cytosol)

438. cob(I)alamin adenosyltransferase (rxn10091), EC 2.5.1.17
   H2O + ATP + Cbl <-> Phosphate + PPi + Calomide  (cytosol)

439. Phosphatidylglycerol phosphate phosphatase (Ecoli) (rxn10107), EC 3.1.3.27
   H2O + Phosphatidylglycerophosphate -> Phosphate + H+ + Phospatidylglycerol (Ecoli)  (cytosol)

440. CDP-glycerol:poly(glycerophosphate) glycerophosphotransferase (rxn10192), EC 2.7.8.12
   45 CDPglycerol + N-Acetyl-beta-D-mannosaminyl-1,4-N-acetyl-D- glucosaminyldiphosphoundecaprenol -> 45 CMP + Prenol-45n teichoic acid  (cytosol)

441. Poly(glycerol-phosphate) alpha-glucosyltransferase (rxn10193), EC 2.4.1.52
   45 UDP-glucose + Prenol-45n teichoic acid -> 45 UDP + Prenol-45n teichoic acid-glucose substituted  (cytosol)

442. Teichoic acid (unsubstituted) export (rxn10194), EC 3.6.3.40
   Prenol-45n teichoic acid + Peptidoglycan polymer (n-1 subunits) -> Undecaprenylphosphate + glycerol teichoic acid (n=45), linked, unsubstituted  (cytosol)

443. Teichoic acid (D-alanine substituted) export (rxn10196), EC 3.6.3.40
   Prenol-45n teichoic acid-alanine substituted + Peptidoglycan polymer (n-1 subunits) -> Undecaprenylphosphate + glycerol teichoic acid (n=45), linked, D-ala substituted  (cytosol)

444. palmitoyl-lipoteichoic acid synthesis (n=24), linked, unsubstituted (rxn10289), EC 2.7.8.12
   24 CDPglycerol + Diglucosyl-1,2 dipalmitoylglycerol -> 24 CMP + Palmitoyllipoteichoic acid (n=24), linked, unsubstituted  (cytosol)

445. palmitoyl-lipoteichoic acid synthesis (n=24), linked, glucose substituted (rxn10298), EC 2.4.1.52
   24 UDP-glucose + Palmitoyllipoteichoic acid (n=24), linked, unsubstituted -> 24 UDP + Palmitoyllipoteichoic acid (n=24), linked, glucose substituted  (cytosol)

446. myristoyl-lipoteichoic acid synthesis (n=24), linked, unsubstituted (rxn10290), EC 2.7.8.12
   24 CDPglycerol + Diglucosyl-1,2 dimyristoylglycerol -> 24 CMP + Myristoyllipoteichoic acid (n=24), linked, unsubstituted  (cytosol)

447. myristoyl-lipoteichoic acid synthesis (n=24), linked, glucose substituted (rxn10299), EC 2.4.1.52
   24 UDP-glucose + Myristoyllipoteichoic acid (n=24), linked, unsubstituted -> 24 UDP + Myristoyllipoteichoic acid (n=24), linked, glucose substituted  (cytosol)

448. stearoyl-lipoteichoic acid synthesis (n=24), linked, unsubstituted (rxn10291), EC 2.7.8.12
   24 CDPglycerol + Diglucosyl-1,2 distearoylglycerol -> 24 CMP + Stearoyllipoteichoic acid (n=24), linked, unsubstituted  (cytosol)

449. stearoyl-lipoteichoic acid synthesis (n=24), linked, glucose substituted (rxn10300), EC 2.4.1.52
   24 UDP-glucose + Stearoyllipoteichoic acid (n=24), linked, unsubstituted -> 24 UDP + Stearoyllipoteichoic acid (n=24), linked, glucose substituted  (cytosol)

450. isoheptadecanoyl-lipoteichoic acid synthesis (n=24), linked, unsubstituted (rxn10292), EC 2.7.8.12
   24 CDPglycerol + Diglucosyl-1,2 diisoheptadecanoylglycerol -> 24 CMP + Isoheptadecanoyllipoteichoic acid (n=24), linked, unsubstituted  (cytosol)

451. isoheptadecanoyl-lipoteichoic acid synthesis (n=24), linked, glucose substituted (rxn10301), EC 2.4.1.52
   24 UDP-glucose + Isoheptadecanoyllipoteichoic acid (n=24), linked, unsubstituted -> 24 UDP + Isoheptadecanoyllipoteichoic acid (n=24), linked, glucose substituted  (cytosol)

452. anteisoheptadecanoyl-lipoteichoic acid synthesis (n=24), linked, unsubstituted (rxn10293), EC 2.7.8.12
   24 CDPglycerol + Diglucosyl-1,2 dianteisoheptadecanoylglycerol -> 24 CMP + Anteisoheptadecanoyllipoteichoic acid (n=24), linked, unsubstituted  (cytosol)

453. anteisoheptadecanoyl-lipoteichoic acid synthesis (n=24), linked, glucose substituted (rxn10302), EC 2.4.1.52
   24 UDP-glucose + Anteisoheptadecanoyllipoteichoic acid (n=24), linked, unsubstituted -> 24 UDP + Anteisoheptadecanoyllipoteichoic acid (n=24), linked, glucose substituted  (cytosol)

454. isotetradecanoyl-lipoteichoic acid synthesis (n=24), linked, unsubstituted (rxn10294), EC 2.7.8.12
   24 CDPglycerol + Diglucosyl-1,2 diisotetradecanoylglycerol -> 24 CMP + Isotetradecanoyllipoteichoic acid (n=24), linked, unsubstituted  (cytosol)

455. isotetradecanoyl-lipoteichoic acid synthesis (n=24), linked, glucose substituted (rxn10303), EC 2.4.1.52
   24 UDP-glucose + Isotetradecanoyllipoteichoic acid (n=24), linked, unsubstituted -> 24 UDP + Isotetradecanoyllipoteichoic acid (n=24), linked, glucose substituted  (cytosol)

456. isopentadecanoyl-lipoteichoic acid synthesis (n=24), linked, unsubstituted (rxn10295), EC 2.7.8.12
   24 CDPglycerol + Diglucosyl-1,2 diisopentadecanoylglycerol -> 24 CMP + Isopentadecanoyllipoteichoic acid (n=24), linked, unsubstituted  (cytosol)

457. isopentadecanoyl-lipoteichoic acid synthesis (n=24), linked, glucose substituted (rxn10304), EC 2.4.1.52
   24 UDP-glucose + Isopentadecanoyllipoteichoic acid (n=24), linked, unsubstituted -> 24 UDP + Isopentadecanoyllipoteichoic acid (n=24), linked, glucose substituted  (cytosol)

458. anteisopentadecanoyl-lipoteichoic acid synthesis (n=24), linked, unsubstituted (rxn10296), EC 2.7.8.12
   24 CDPglycerol + Diglucosyl-1,2 dianteisopentadecanoylglycerol -> 24 CMP + Anteisopentadecanoyllipoteichoic acid (n=24), linked, unsubstituted  (cytosol)

459. anteisopentadecanoyl-lipoteichoic acid synthesis (n=24), linked, glucose substituted (rxn10305), EC 2.4.1.52
   24 UDP-glucose + Anteisopentadecanoyllipoteichoic acid (n=24), linked, unsubstituted -> 24 UDP + Anteisopentadecanoyllipoteichoic acid (n=24), linked, glucose substituted  (cytosol)

460. isohexadecanoyl-lipoteichoic acid synthesis (n=24), linked, unsubstituted (rxn10297), EC 2.7.8.12
   24 CDPglycerol + Diglucosyl-1,2 diisohexadecanoylglycerol -> 24 CMP + Isohexadecanoyllipoteichoic acid (n=24), linked, unsubstituted  (cytosol)

461. isohexadecanoyl-lipoteichoic acid synthesis (n=24), linked, glucose substituted (rxn10306), EC 2.4.1.52
   24 UDP-glucose + Isohexadecanoyllipoteichoic acid (n=24), linked, unsubstituted -> 24 UDP + Isohexadecanoyllipoteichoic acid (n=24), linked, glucose substituted  (cytosol)

462. fatty-acid--CoA ligase (Iso-C14:0) (rxn10404), EC 6.2.1.3
   ATP + CoA + H+ + fa1 -> PPi + AMP + Iso-C14:0 CoA  (cytosol)

463. fatty-acid--CoA ligase (anteiso-C15:0) (rxn10405), EC 6.2.1.3
   ATP + CoA + H+ + fa4 -> PPi + AMP + Anteiso-C15:0 CoA  (cytosol)

464. fatty-acid--CoA ligase (Iso-C15:0) (rxn10406), EC 6.2.1.3
   ATP + CoA + H+ + fa3 -> PPi + AMP + Iso-C15:0 CoA  (cytosol)

465. fatty-acid--CoA ligase (Iso-C16:0) (rxn10407), EC 6.2.1.3
   ATP + CoA + H+ + fa6 -> PPi + AMP + Iso-C16:0 CoA  (cytosol)

466. fatty-acid--CoA ligase (anteiso-C17:0) (rxn10408), EC 6.2.1.3
   ATP + CoA + H+ + fa12 -> PPi + AMP + Anteiso-C17:0 CoA  (cytosol)

467. fatty-acid--CoA ligase (Iso-C17:0) (rxn10409), EC 6.2.1.3
   ATP + CoA + H+ + fa11 -> PPi + AMP + Iso-C17:0 CoA  (cytosol)

468. S-Adenosyl-L-methionine:tRNA (guanine-N1-)-methyltransferase (rxn11548), EC 2.1.1.31
   S-Adenosyl-L-methionine + tRNA guanine -> S-Adenosyl-homocysteine + H+ + tRNA containing N1-methylguanine  (cytosol)

469. S-Adenosyl-L-methionine:tRNA (guanine-N7-)-methyltransferase (rxn11550), EC 2.1.1.33
   S-Adenosyl-L-methionine + tRNA guanine -> S-Adenosyl-homocysteine + tRNA containing N7-methylguanine  (cytosol)

470. rxn11599, EC 3.5.2.6
   H2O + Penicillin G -> H+ + Benzylpenicilloic acid  (cytosol)

471. 4-(phosphonooxy)threonine:NAD oxidoreductase (rxn11663), EC 1.1.1.262
   NAD + 4-(Phosphonooxy)-threonine <-> NADH + CO2 + 3-Amino-2-oxopropyl phosphate  (cytosol)

472. choline oxidase (rxn11744), EC 1.1.3.17
   H2O + 2 O2 + Choline -> 2 H2O2 + H+ + BET  (cytosol)

473. Choline:(PQQ) 1-oxidoreductase (rxn11935), EC 1.1.99.1
   Pyrroloquinoline-quinone + Choline -> Betaine aldehyde + PQQH2  (cytosol)

474. (3R)-3-Hydroxyacyl-CoA:NADP+ oxidoreductase (rxn12767), EC 1.1.1.36
   NADPH + H+ + 3-Oxodecanoyl-CoA <-> NADP + (R)-Hydroxydecanoyl-CoA  (cytosol)

475. (R)-Hydroxyacyl-CoA:NADP oxidoreductase (rxn12768), EC 1.1.1.36
   NADPH + H+ + 3-Oxododecanoyl-CoA <-> NADP + (R)-3-Hydroxydodecanoyl-CoA  (cytosol)

476. (3R)-3-Hydroxyacyl-CoA:NADP+ oxidoreductase (rxn12769), EC 1.1.1.36
   NADPH + H+ + 3-Oxotetradecanoyl-CoA <-> NADP + (R)-3-hydroxytetradecanoyl-coa  (cytosol)

477. (3R)-3-Hydroxyacyl-CoA:NADP+ oxidoreductase (rxn12770), EC 1.1.1.36
   NADPH + H+ + 3-Oxohexanoyl-CoA <-> NADP + (R)-Hydroxyhexanoyl-CoA  (cytosol)

478. (3R)-3-Hydroxyacyl-CoA:NADP+ oxidoreductase (rxn12771), EC 1.1.1.36
   NADPH + H+ + 3-Oxooctanoyl-CoA <-> NADP + (R)-Hydroxyoctanoyl-CoA  (cytosol)

479. adenine phosphoribosyltransferase (rxn12778), EC 2.4.2.7
   PPi + AICAR <-> PRPP + C04051  (cytosol)

480. 3-Hydroxybutyryl-CoA-hydratase (rxn13420)
   H2O + Crotonyl-CoA <-> 3-Hydroxybutyryl-CoA  (cytosol)

481. 3-Hydroxybutyryl-CoA-reductase (rxn13421)
   NAD + 3-Hydroxybutyryl-CoA <-> NADH + H+ + Acetoacetyl-CoA  (cytosol)

482. ferredoxin-NADP reductase (rxn13705), EC 1.18.1.2
   NADP + H+ + ferrodoxin (reduced form 4:2) <-> NADPH + ferrodoxin (oxidized form 4:2)  (cytosol)

483. NADH dehydrogenase (methylmenaquinone7 & no proton) (rxn13728), EC 1.6.99.3
   NADH + H+ + methylmenaquinone 7 -> NAD + methymenaquinol 7  (cytosol)

484. proline oxidase (rxn13741), EC 1.5.1.2
   L-Proline + Ubiquinone-8 -> H+ + 1-Pyrroline-5-carboxylate + Ubiquinol-8  (cytosol)

485. Spermidine dehydrogenase (rxn13906)
   4-Aminobutanal + 1,3-Propanediamine + FADH2 -> H2O + FAD + Spermidine  (cytosol)

486. Peptidoglycan subunit synthesis (rxn13936)
   2 Undecaprenyl-diphospho-N-acetylmuramoyl--N-acetylglucosamine-L-ala-D-glu-meso-2-6-diaminopimeloyl-D-ala-D-ala -> 2 H+ + 2 Bactoprenyl diphosphate + two linked disacharide pentapeptide murein units (uncrosslinked, middle of chain)  (cytosol)

487. [enzyme]-S-sulfanylcysteine:tRNA-uridine sulfurtransferase(ATP-hydrolysing) (rxn14132), EC 2.8.1.4
   ATP + tRNA uridine + C15812 <-> PPi + AMP + C15811 + tRNA containing s2U  (cytosol)

488. GDP-mannose: D-fructose-6-phosphate 2-alpha-D-mannosyltransferase (rxn14357), EC 2.4.1.246
   GDP + Mannosylfructose 6-phosphate -> D-fructose-6-phosphate + GDP-mannose  (cytosol)

489. 10-Formyltetrahydrofolate:L-glutamate ligase (ADP-forming) (rxn01210), EC 6.3.2.12, 6.3.2.17
   ATP + L-Glutamate + 10-Formyltetrahydrofolate -> ADP + Phosphate + H+ + 10-Formyl-THF-L-glutamate  (cytosol)

490. 10-Formyltetrahydrofolyl L-glutamate:L-glutamate gamma-ligase (rxn06882), EC 6.3.2.17
   ATP + L-Glutamate + 10-Formyl-THF-L-glutamate -> ADP + Phosphate + H+ + 10-Formyl-THF-polyglutamate  (cytosol)

491. 4-Hydroxy-L-glutamate:2-oxoglutarate aminotransferase (rxn02339), EC 2.6.1.23, 2.6.1.1
   2-Oxoglutarate + 4-Hydroxy-L-glutamate <-> L-Glutamate + 4-Hydroxy-2-oxoglutarate  (cytosol)

492. L-Glutamate:ferredoxin oxidoreductase (transaminating) (rxn05760), EC 1.4.7.1
   2 L-Glutamate + Oxidizedferredoxin <-> 2-Oxoglutarate + L-Glutamine + 2 H+ + Reducedferredoxin  (cytosol)

493. Oxalosuccinate:NADP+ oxidoreductase (decarboxylating) (rxn05794), EC 1.1.1.42
   NADPH + CO2 + 2-Oxoglutarate -> NADP + 2 H+ + Oxalosuccinate  (cytosol)

494. 2-oxoglutarate synthase (rev) (rxn05939), EC 1.2.7.3
   CO2 + H+ + Succinyl-CoA + Reducedferredoxin <-> CoA + 2-Oxoglutarate + Oxidizedferredoxin  (cytosol)

495. rxn11732, EC 1.1.1.95
   NADH + 2-Oxoglutarate + H+ -> NAD + 2-Hydroxyglutarate  (cytosol)

496. Reduced ferredoxin:H+ oxidoreductase (rxn05759), EC 1.12.7.2
   2 Oxidizedferredoxin + H2 -> 2 H+ + 2 Reducedferredoxin  (cytosol)

497. Ferredoxin:NADP+ oxidoreductase (rxn05937), EC 1.18.1.2
   NADP + H+ + Reducedferredoxin <-> NADPH + Oxidizedferredoxin  (cytosol)

498. Ferredoxin:NAD oxidoreductase (rxn06990), EC 1.18.1.3
   NADH + Oxidizedferredoxin -> NAD + H+ + Reducedferredoxin  (cytosol)

499. 3-(indol-3-yl)pyruvate:ferredoxin oxidoreductase (rxn07193), EC 1.2.7.8
   CO2 + H+ + S-2-(Indol-3-yl)acetyl-CoA + Reducedferredoxin -> CoA + Indolepyruvate + Oxidizedferredoxin  (cytosol)

500. ATP:[protein]-L-tyrosine O-phosphotransferase (receptor-type) (rxn06181), EC 2.7.10.1, 2.7.10.2, 2.7.12.1, 2.7.12.2
   ATP + Protein tyrosine -> ADP + Protein tyrosine phosphate  (cytosol)

501. Protein-tyrosine-phosphate phosphohydrolase (rxn06182), EC 3.1.3.48
   H2O + Protein tyrosine phosphate -> Phosphate + H+ + Protein tyrosine  (cytosol)

502. Alditol:NAD+ 1-oxidoreductase (rxn06252), EC 1.1.1.21
   NADH + H+ + Aldose -> NAD + Alditol  (cytosol)

503. Alditol:NADP+ 1-oxidoreductase (rxn06253), EC 1.1.1.21
   NADP + Alditol <-> NADPH + H+ + Aldose  (cytosol)